iML1515_bdo_production (SystemsBioinformatics/CatProductsAnalysis): Citric Acid Cycle
Organism: Escherichia coli str. K-12 substr. MG1655
14 reactions and 22 genes.
The model file names no subsystems; reactions are grouped by the subsystem or pathway that their identifiers have in BiGG, VMH, KEGG or MetaCyc, so a group may be only a fragment of its pathway.

1. Fumarate reductase (FRD3), EC 1.3.99.1
   2-Demethylmenaquinol 8 + Fumarate → 2-Demethylmenaquinone 8 + Succinate  (cytosol)
   Genes: frdC [b4152] and frdD [b4151] and frdB [b4153] and frdA [b4154]

2. Succinyl-CoA synthetase (ADP-forming) (SUCOAS), EC 6.2.1.5
   ATP + CoA + Succinate ⇌ ADP + Phosphate + Succinyl-CoA  (cytosol)
   Genes: sucD [b0729] and sucC [b0728]

3. Fumarase (FUM), EC 4.2.1.2
   Fumarate + H2O ⇌ L-Malate  (cytosol)
   Genes: fumA [b1612] or fumB [b4122] or fumC [b1611]

4. Malate dehydrogenase (MDH), EC 1.1.1.37, 1.1.1.299
   L-Malate + NAD+ ⇌ H+ + NADH + Oxaloacetate  (cytosol)
   Genes: mdh [b3236]

5. Citrate synthase (CS), EC 2.3.3.16, 2.3.3.1, 2.3.3.3
   Acetyl-CoA + H2O + Oxaloacetate → Citrate + CoA + H+  (cytosol)
   Genes: gltA [b0720]

6. Citrate lyase (CITL), EC 4.1.3.6
   Citrate → Acetate + Oxaloacetate  (cytosol)
   Genes: citX [b0614] and citD [b0617] and citE [b0616] and citF [b0615]

7. Aconitase (half-reaction A, Citrate hydro-lyase) (ACONTa), EC 4.2.1.3
   Citrate ⇌ Cis-Aconitate + H2O  (cytosol)
   Genes: acnB [b0118] or acnA [b1276]

8. Aconitase (half-reaction B, Isocitrate hydro-lyase) (ACONTb), EC 4.2.1.3
   Cis-Aconitate + H2O ⇌ Isocitrate  (cytosol)
   Genes: acnB [b0118] or acnA [b1276]

9. Isocitrate dehydrogenase (NADP) (ICDHyr), EC 1.1.1.42
   Isocitrate + NADP+ ⇌ 2-Oxoglutarate + CO2 + NADPH  (cytosol)
   Genes: icd [b1136]

10. 2-Oxogluterate dehydrogenase (AKGDH), EC 1.2.1.52, 2.3.1.61, 1.8.1.4, 1.2.4.2
   2-Oxoglutarate + CoA + NAD+ → CO2 + NADH + Succinyl-CoA  (cytosol)
   Genes: sucB [b0727] and lpd [b0116] and sucA [b0726]

11. Malate dehydrogenase (menaquinone 8 as acceptor) (MDH3)
   L-Malate + Menaquinone 8 → Menaquinol 8 + Oxaloacetate  (cytosol)
   Genes: mqo [b2210]

12. Fumarate reductase (FRD2)
   Fumarate + Menaquinol 8 → Menaquinone 8 + Succinate  (cytosol)
   Genes: frdC [b4152] and frdD [b4151] and frdB [b4153] and frdA [b4154]

13. Malate dehydrogenase (ubiquinone 8 as acceptor) (MDH2)
   L-Malate + Ubiquinone-8 → Oxaloacetate + Ubiquinol-8  (cytosol)
   Genes: mqo [b2210]

14. Malate oxidase (MOX), EC 1.1.5.4
   L-Malate + O2 → Hydrogen peroxide + Oxaloacetate  (cytosol)

Genes: gltA, icd, frdC, frdD, frdB, frdA, mdh, fumA, fumB, fumC, citX, citD, citE, citF, sucB, lpd, sucA, mqo, sucD, sucC, acnB, acnA